MCF7_ecModel (SysBioChalmers/EnzymeConstrained_humanModels): Fructose and mannose metabolism
Organism: Homo sapiens
6 reactions and 7 genes.

1. (arm)
   ATP + fructose-6-phosphate => pmet_HMR_4297  (cytosol)
   Genes: PFKFB4 or PFKFB2 or PFKFB3

2. (No1)
   D-glucitol [cytosol] + NAD+ [cytosol] + 0.000102881 prot_Q00796 [extracellular] => fructose [cytosol] + H+ [cytosol] + NADH [cytosol]
   Genes: SORD

3. (arm)
   ATP + fructose => pmet_HMR_4319  (cytosol)
   Genes: HK1 or HK2

4. (reversible) (No1)
   fructose [cytosol] + H+ [cytosol] + NADH [cytosol] + 1.41111e-05 prot_Q00796 [extracellular] => D-glucitol [cytosol] + NAD+ [cytosol]
   Genes: SORD

5. (No1)
   fructose-6-phosphate [cytosol] + 9.25926e-05 prot_P34949 [extracellular] => mannose-6-phosphate [cytosol]
   Genes: MPI

6. (reversible) (No1)
   mannose-6-phosphate [cytosol] + 9.25926e-05 prot_P34949 [extracellular] => fructose-6-phosphate [cytosol]
   Genes: MPI

Genes: PFKFB4, PFKFB2, PFKFB3, SORD, HK1, HK2, MPI